Exchange/demand reaction in Streptococcus salivarius PS4
Subsystem of AGORA2 Streptococcus salivarius PS4, a genome-scale metabolic model of Streptococcus salivarius PS4, version 2.01. It holds 156 reactions and 118 genes.

- ATP + H2O => ADP + H+ + phosphate in the cytosol. Demand for ATP, Cytosolic, no gene assigned.
- => DNA replication in the cytosol. DNA replication, encoded by PS4_RS06435 and PS4_RS07360 and (PS4_RS04745 or WP_002888489.1) and (PS4_RS01925 or WP_002887865.1) and PS4_RS01995 and unknown gene and PS4_RS01285 and PS4_RS00100 and (WP_037612422.1 or WP_002887798.1 or PS4_RS01735 or WP_002889070.1) and (WP_037613495.1 or PS4_RS08895) and PS4_RS08710 and PS4_RS01080 and unknown gene and PS4_RS01540 and PS4_RS02930 and PS4_RS07865 and PS4_RS00095 and (PS4_RS03780 or WP_004183708.1) and PS4_RS03785 and (WP_002889274.1 or PS4_RS08270 or WP_002888680.1) and PS4_RS07355 and unknown gene and PS4_RS06390.
- => Protein biosynthesis in the cytosol. Protein biosynthesis, encoded by PS4_RS08970 and PS4_RS09320 and PS4_RS00740 and PS4_RS01175 and PS4_RS00760 and PS4_RS02815 and PS4_RS00715 and PS4_RS00765 and PS4_RS01470 and PS4_RS00720 and PS4_RS00820 and PS4_RS00235 and PS4_RS00795 and PS4_RS05500 and PS4_RS03425 and PS4_RS07850 and PS4_RS00755 and PS4_RS08265 and PS4_RS00590 and PS4_RS00785 and PS4_RS08905 and PS4_RS00730 and PS4_RS00470 and PS4_RS00710 and PS4_RS05050 and PS4_RS08430 and PS4_RS08425 and PS4_RS05805 and PS4_RS02625 and PS4_RS01145 and PS4_RS01980 and PS4_RS00830 and PS4_RS00750 and PS4_RS00600 and PS4_RS03420 and PS4_RS05640 and PS4_RS00745 and PS4_RS06020 and PS4_RS00575 and PS4_RS08275 and PS4_RS06270 and PS4_RS03990 and PS4_RS02550 and PS4_RS00230 and PS4_RS00705 and unknown genes and PS4_RS01900 and PS4_RS06275 and PS4_RS08965 and PS4_RS00735 and PS4_RS04240 and PS4_RS00695 and PS4_RS00650 and PS4_RS03465 and PS4_RS09250 and (PS4_RS08705 or WP_002889386.1) and PS4_RS02830 and PS4_RS05575 and PS4_RS03515 and PS4_RS06015 and PS4_RS00725 and PS4_RS00240 and PS4_RS00770 and PS4_RS00780 and PS4_RS01990 and PS4_RS00815 and PS4_RS05510 and PS4_RS00775 and PS4_RS00700 and PS4_RS00790 and PS4_RS07455 and PS4_RS00580 and PS4_RS00155 and PS4_RS01140 and unknown gene and PS4_RS05865.
- => RNA transcription in the cytosol. RNA transcription, encoded by PS4_RS07770 and (WP_002884252.1 or PS4_RS08890) and (PS4_RS05550 or WP_002888723.1) and PS4_RS00825 and PS4_RS00460 and PS4_RS00455 and PS4_RS05990 and PS4_RS09115 and PS4_RS09110 and PS4_RS08655 and (WP_002887887.1 or PS4_RS02000) and unknown genes.
Boundary reactions, cytosol, leaves the system: 2-(Hydroxymethyl)phenol; 5-Methylthio-D-ribose; Hydroquinone; Sodium; teichuronic acid (GlcA + GalNac, 45 repeating unit).
Boundary reactions, cytosol, both ways: 4,5-dihydroxy-2,3-pentanedione; Produced biomass; Peptidoglycan polymer (n-1 subunits).
Boundary reactions, extracellular space, both ways: meso-2,6-Diaminoheptanedioate; 4-Aminobenzoate; 4-Amino-5-hydroxymethyl-2-methylpyrimidine; 7-Aminoclonazepam; chenodeoxycholate; Acetate; Acetaldehyde; N-acetyl-D-glucosamine; (R)-Acetoin; Adenine; Adenosylcobalamin; L-alanine; L-alanyl-L-aspartate; L-alanyl-L-glutamine; L-alanyl-L-glutamate; L-alanylglycine; L-alanyl-L-histidine; L-alanyl-L-leucine; L-alanyl-L-threonine; Allantoin; 7-Amino Nitrozepam; L-arabinose; Arbutin; L-arginine; L-asparagine; L-aspartate; Biotin; benzoate; Benzamide; calcium(2+); Cob(I)alamin; Cob(II)alamin; Cadmium; cellobiose; L-cysteinylglycine; Chloramphenicol; Cholate; Chloride; Carbon dioxide; Co2+; cytosine; Cu2+; L-cysteine; Clonazepam; deoxycholic acid; Gemcitabine; 2,2-Difluorodeoxyuridine; glycochenodeoxycholate; Diacetyl; Ethanol; Fe2+; Fe3+; Folate; Formate; D-Fructose; D-Galactose; galactitol; D-Glucosamine; glycolaldehyde; glycocholate; D-glucose; L-glutamine; L-glutamate; Glycine; Glycyl-L-asparagine; Glycyl-L-aspartate; glycine betaine; Gly-Cys; Glycyl-L-glutamine; Glycyl-L-glutamate; Glycylleucine; Glycyl-L-methionine; Glycylphenylalanine; Glycylproline; Glycyl-L-tyrosine; Guanine; proton; Water; Hydrogen sulfide; Hg2+; L-histidine; L-isoleucine; potassium; L-lactate; Lactulose; L-leucine; L-lysine; Maltose; Maltohexaose; maltotriose; D-Mannose; mannotriose (beta-1,4); D-Methionine; L-methionine; L-methionyl-L-alanine; L-methionine-R-sulfoxide; L-Methionine Sulfoxide; magnesium; Mn2+; D-Mannitol; Menaquinone 7; Sodium; Nicotinate; Nicotinamide; Nitrosochloramphenicol; Ammonium; NMN; Nitrazepam, Benzalin, Neozepam; O2; Lead; L-phenylalanine; Protoheme; hydrogenphosphate; (R)-Pantothenate; L-proline; Putrescine; pullulan (n=1200 repeat units, alpha-1,4 and alph-1,6 bounds); Pyridoxamine; Pyridoxine; Ubiquinone-8; Riboflavin; Salicin; D-glucitol; L-serine; sulfate; Spermidine; starch, structure 1 (1,6-{7[1,4-Glc], 4[1,4-Glc]}); starch, structure 2 (1,6-{2[1,4-Glc], [1,4-Glc]}); Succinate; Sucrose; Taurine; taurocholate; taurochenodeoxycholate; Taurodeoxycholic acid; Thiamin; L-threonine; Trehalose; L-tryptophan; L-tyrosine; uracil; Urea; L-valine; Xanthine; Zinc.